One subsystem of Path2Models BMID000000142191, a genome-scale metabolic model of Neisseria gonorrhoeae TCDC-NG08107: 1 reaction and 1 gene.
The model assigns no subsystems; reactions are grouped by the KEGG pathway of their KEGG reaction, so a group may be only a fragment of its pathway. Arrows are two-way because the pipeline did not curate directions.

1. sedoheptulose-7-phosphate:D-glyceraldehyde-3-phosphate glycolaldehydetransferase, EC 2.2.1.-, 2.2.1.1
   sedoheptulose 7-phosphate(2-) + 1-deoxy-1-imino-D-erythrose 4-phosphate ⇌ 3-amino-3-deoxy-D-fructose 6-phosphate + D-ribose 5-phosphate  (intracellular)
   Genes: NGTW08_0602

Subsystem: Biosynthesis of ansamycins